One subsystem of Path2Models BMID000000142264, a genome-scale metabolic model of Helicobacter pylori 2018: 3 reactions and 3 genes.
The model assigns no subsystems; reactions are grouped by the KEGG pathway of their KEGG reaction, so a group may be only a fragment of its pathway. Arrows are two-way because the pipeline did not curate directions.

1. S-adenosylmethioninamine:spermidine 3-aminopropyltransferase, EC 2.5.1.16, 2.5.1.22
   H(+) + 5'-S-methyl-5'-thioadenosine + spermine(4+) <-> spermidine(3+) + S-adenosylmethioninaminium  (intracellular)
   Genes: hp2018_0816

2. (R)-Pantoate:beta-alanine ligase (AMP-forming), EC 6.3.2.1
   H(+) + diphosphate(3-) + AMP + (R)-pantothenate <-> beta-alanine zwitterion + ATP + (R)-pantoate  (intracellular)
   Genes: hp2018_0006

3. L-aspartate 1-carboxy-lyase (beta-alanine-forming), EC 4.1.1.11, 4.1.1.15
   H(+) + L-aspartate(1-) <-> CO(2) + beta-alanine zwitterion  (intracellular)
   Genes: hp2018_0038

Genes: hp2018_0816, hp2018_0006, hp2018_0038

Subsystem: beta-Alanine metabolism